# Biosynthesis of various plant secondary metabolites - Synechococcus sp. KORDI-49
KEGG pathway synr00999
Organism: Synechococcus sp. KORDI-49 (Prokaryotes > Bacteria > Cyanobacteriota > Synechococcus)
Genes are placed on KEGG's reference pathway by orthology. The organism may not use every step.
Class: Metabolism > Biosynthesis of other secondary metabolites

Reactions:
  L-Methionine => S-Adenosyl-L-methionine. Orthophosphate + Diphosphate + S-Adenosyl-L-methionine <=> ATP + L-Methionine + H2O (R00177, EC 2.5.1.6). Catalysed by S-adenosylmethionine synthetase: KR49_11370.
  cis-beta-D-Glucosyl-2-hydroxycinnamate => cis-2-Hydroxycinnamate. cis-beta-D-Glucosyl-2-hydroxycinnamate + H2O <=> cis-2-Hydroxycinnamate + D-Glucose (R04998, EC 3.2.1.21). Catalysed by beta-glucosidase: KR49_07335.
